Tyrosine, Tryptophan, and Phenylalanine Metabolism in Komagataella phaffii GS115
Subsystem of P. pastoris model iMT1026 v3 (Ampholyt/ppa-yli-comparison), a genome-scale metabolic model of Komagataella phaffii GS115. It holds 61 reactions and 44 genes.

1. L-phenylalanine:pyruvate aminotransferase (PHEPYRAT), EC 2.6.1.58
   Pyruvate + L-Phenylalanine ⇌ L-Alanine + Phenylpyruvate  (cytosol)
   Genes: PAS_chr4_0147 or PAS_chr1-1_0200 or PAS_chr1-4_0608 or PAS_chr2-1_0684 or PAS_chr4_0974

2. L-tyrosine:pyruvate aminotransferase (TYRPYRAT), EC 2.6.1.58
   Pyruvate + L-Tyrosine ⇌ L-Alanine + 3-(4-Hydroxyphenyl)pyruvate  (cytosol)
   Genes: PAS_chr4_0147 or PAS_chr1-1_0200 or PAS_chr1-4_0608 or PAS_chr2-1_0684 or PAS_chr4_0974

3. 4-Hydroxyphenylpyruvate:oxygen oxidoreductase (34HPPOR), EC 1.13.11.27
   Oxygen + 3-(4-Hydroxyphenyl)pyruvate → CO2 + Homogentisate  (cytosol)
   Genes: PAS_chr4_0335

4. Homogentisate:oxygen 1,2-oxidoreductase (decyclizing) (HGNTOR), EC 1.13.11.5
   Oxygen + Homogentisate → H+ + 4-Maleylacetoacetate  (cytosol)

5. maleylacetoacetate isomerase (MACACI), EC 5.2.1.2
   4-Maleylacetoacetate → 4-Fumarylacetoacetate  (cytosol)

6. fumarylacetoacetase (FUMAC), EC 3.7.1.2
   H2O + 4-Fumarylacetoacetate → H+ + Fumarate + Acetoacetate  (cytosol)
   Genes: PAS_chr1-1_0164

7. tyrosine transaminase, irreversible (TYRTAi), EC 2.6.1.1
   L-Glutamate + 3-(4-Hydroxyphenyl)pyruvate → 2-Oxoglutarate + L-Tyrosine  (cytosol)
   Genes: PAS_chr1-4_0608 or PAS_chr4_0147 or PAS_chr4_0974

8. tryptophan transaminase (TRPTA), EC 2.6.1.27
   2-Oxoglutarate + L-Tryptophan ⇌ L-Glutamate + Indolepyruvate  (cytosol)
   Genes: PAS_chr1-4_0608 or PAS_chr4_0147

9. phenylalanine transaminase (PHETA1), EC 2.6.1.1
   2-Oxoglutarate + L-Phenylalanine ⇌ L-Glutamate + Phenylpyruvate  (cytosol)
   Genes: PAS_chr1-4_0608 or PAS_chr4_0147

10. Phenylpyruvate decarboxylase (PPYRDC), EC 4.1.1.43
   H+ + Phenylpyruvate → CO2 + Phenylacetaldehyde  (cytosol)
   Genes: PAS_chr3_0188 or PAS_chr3_0095 or PAS_chr4_0314

11. aldehyde dehydrogenase (phenylacetaldehyde, NAD) (ALDD19x), EC 1.2.1.5
   H2O + NAD+ + Phenylacetaldehyde → 2 H+ + NADH + Phenylacetate  (cytosol)
   Genes: PAS_chr2-1_0453

12. unclear reaction (4HPHACS)
   Phenylacetate → 4-Hydroxyphenylacetate  (cytosol) Closed in the default model.

13. 4-hydroxyphenylacetate,NADH:oxygen oxidoreductase (4HPHACR), EC 1.14.13.18
   H+ + Oxygen + NADH + 4-Hydroxyphenylacetate → H2O + NAD+ + Homogentisate  (cytosol)

14. Indole-3-pyruvate decarboxylase (INDPYRD), EC 4.1.1.74
   H+ + Indolepyruvate ⇌ CO2 + Indole-3-acetaldehyde  (cytosol)
   Genes: PAS_chr3_0188 or PAS_chr3_0095

15. aldehyde dehydrogenase (indole-3-acetaldehyde, NADP) (ALDD20y), EC 1.2.1.5
   H2O + NADP + Indole-3-acetaldehyde → 2 H+ + NADPH + Indole-3-acetate  (cytosol)
   Genes: PAS_chr2-1_0506 or PAS_chr3_0987 or PAS_chr4_0043 or PAS_chr4_0470

16. L-Kynurenine:2-oxoglutarate aminotransferase (KYNAKGAT), EC 2.6.1.7
   2-Oxoglutarate + L-Kynurenine → L-Glutamate + 4-(2-Aminophenyl)-2,4-dioxobutanoate  (cytosol)
   Genes: PAS_chr3_1132

17. 2-deoxy-D-arabino-heptulosonate 7-phosphate synthetase, mitochondrial (DDPAm), EC 4.1.2.15
   H2O + Phosphoenolpyruvate + D-Erythrose 4-phosphate → Phosphate + 2-Dehydro-3-deoxy-D-arabino-heptonate 7-phosphate  (mitochondria)

18. diamine transaminase (DIAT), EC 2.6.1.29
   Acetyl-CoA + Spermine → H+ + CoA + N1-Acetylspermine  (cytosol)

19. Spermidine acetyltransferase (SPMDAT1), EC 2.3.1.57
   Acetyl-CoA + Spermidine → H+ + CoA + N1-Acetylspermidine  (cytosol)

20. aldehyde dehydrogenase (indole-3-acetaldehyde, NAD), mitochondrial (ALDD20xm), EC 1.2.1.3
   H2O + NAD+ + Indole-3-acetaldehyde → 2 H+ + NADH + Indole-3-acetate  (mitochondria)
   Genes: PAS_chr2-1_0506 or PAS_chr3_0987 or PAS_chr4_0043 or PAS_chr4_0470

21. aldehyde dehydrogenase (indole-3-acetaldehyde, NADP), mitochondrial (ALDD20ym), EC 1.2.1.5
   H2O + NADP + Indole-3-acetaldehyde → 2 H+ + NADPH + Indole-3-acetate  (mitochondria)
   Genes: PAS_chr2-1_0506 or PAS_chr3_0987 or PAS_chr4_0043 or PAS_chr4_0470

22. amidase (AMID2), EC 3.5.1.4
   H2O + 2-Phenylacetamide → Ammonium + Phenylacetate  (cytosol)
   Genes: PAS_chr3_0283

23. tyrosine transaminase, irreversible (mitochondrial) (TYRTAim), EC 2.6.1.1, 2.6.1.5, 2.6.1.57
   L-Glutamate + 3-(4-Hydroxyphenyl)pyruvate → 2-Oxoglutarate + L-Tyrosine  (mitochondria)
   Genes: PAS_chr1-1_0200

24. tyrosine transaminase, irreversible (peroxisomal) (TYRTAip), EC 2.6.1.1, 2.6.1.5, 2.6.1.57
   L-Glutamate + 3-(4-Hydroxyphenyl)pyruvate → 2-Oxoglutarate + L-Tyrosine  (peroxisome)
   Genes: PAS_chr4_0974

25. N-formyltyrosine oxidase (NFTYROX)
   H+ + NADPH + 2 N-Formyl-L-tyrosine → NADP + N,N-bisformyl-dityrosine  (cytosol)
   Genes: PAS_chr4_0806 or PAS_chr3_0957

26. 5-Hydroxyindoleacetaldehyde:oxygen oxidoreductase (5HOXINDACTO2OX), EC 1.2.3.1
   H2O + Oxygen + 5-Hydroxyindoleacetaldehyde → H+ + H2O2 + 5-Hydroxyindoleacetate  (cytosol)

27. 5-Hydroxyindoleacetaldehyde:NAD+ oxidoreductase (5HOXINDACTOX), EC 1.2.1.3
   H2O + NAD+ + 5-Hydroxyindoleacetaldehyde → 2 H+ + NADH + 5-Hydroxyindoleacetate  (cytosol)
   Genes: PAS_chr1-4_0064

28. Methylamine oxidase (MAOX), EC 1.4.3.21
   H2O + Oxygen + Methylamine → Ammonium + H2O2 + Formaldehyde  (cytosol)
   Genes: PAS_chr2-1_0307 or PAS_chr4_0621 or PAS_chr1-4_0441

29. 4a-hydroxytetrahydrobiopterin hydro-lyase (4HTHBDH), EC 4.2.1.96
   4a-Hydroxytetrahydrobiopterin ⇌ H2O + Dihydrobiopterin  (cytosol)
   Genes: PAS_chr1-4_0110

30. 3-deoxy-D-arabino-heptulosonate 7-phosphate synthetase (DDPA), EC 2.5.1.54
   H2O + Phosphoenolpyruvate + D-Erythrose 4-phosphate → Phosphate + 2-Dehydro-3-deoxy-D-arabino-heptonate 7-phosphate  (cytosol)
   Genes: PAS_chr1-4_0218 or PAS_chr3_0936 or PAS_chr2-1_0473

31. 3-dehydroquinate synthase (DHQS), EC 4.2.3.4
   2-Dehydro-3-deoxy-D-arabino-heptonate 7-phosphate → Phosphate + 3-Dehydroquinate  (cytosol)
   Genes: PAS_chr3_0506

32. 3-dehydroquinate dehydratase, irreversible (DHQTi), EC 4.2.1.10
   3-Dehydroquinate → H2O + 3-Dehydroshikimate  (cytosol)
   Genes: PAS_chr3_0506

33. shikimate dehydrogenase (SHK3D), EC 1.1.1.25
   H+ + NADPH + 3-Dehydroshikimate → NADP + Shikimate  (cytosol)
   Genes: PAS_chr3_0506

34. shikimate kinase (SHKK), EC 2.7.1.71
   ATP + Shikimate → H+ + ADP + Shikimate 5-phosphate  (cytosol)
   Genes: PAS_chr3_0506

35. 3-phosphoshikimate 1-carboxyvinyltransferase, irreversible (PSCVTi), EC 2.5.1.19
   Phosphoenolpyruvate + Shikimate 5-phosphate → Phosphate + 5-O-(1-Carboxyvinyl)-3-phosphoshikimate  (cytosol)
   Genes: PAS_chr3_0506

36. chorismate synthase (CHORS), EC 4.2.3.5
   5-O-(1-Carboxyvinyl)-3-phosphoshikimate → Phosphate + chorismate  (cytosol)
   Genes: PAS_chr2-1_0637

37. chorismate mutase (CHORM), EC 5.4.99.5
   chorismate → Prephenate  (cytosol)
   Genes: PAS_chr4_0437 or PAS_chr4_0050

38. prephenate dehydrogenase (PPND), EC 1.3.1.12
   NAD+ + Prephenate → CO2 + NADH + 3-(4-Hydroxyphenyl)pyruvate  (cytosol)

39. prephenate dehydrogenase (NADP) (PPND2), EC 1.3.1.13
   NADP + Prephenate → CO2 + NADPH + 3-(4-Hydroxyphenyl)pyruvate  (cytosol)
   Genes: PAS_chr2-2_0317

40. prephenate dehydratase (PPNDH), EC 4.2.1.51
   H+ + Prephenate → H2O + CO2 + Phenylpyruvate  (cytosol)
   Genes: PAS_chr4_0437

41. nitrilase (NTRLASE), EC 3.5.5.1
   2 H2O + Indole-3-acetonitrile → Ammonium + Indole-3-acetate  (cytosol)
   Genes: PAS_chr2-1_0037 or PAS_chr2-2_0070 or PAS_chr3_0743

42. aminomuconate-semialdehyde dehydrogenase (AM6SAD), EC 1.2.1.32
   H2O + NAD+ + 2-Aminomuconate semialdehyde → 2 H+ + NADH + 2-Aminomuconate  (cytosol)

43. 2-aminomuconate reductase (AMCOXO), EC 1.5.1.-
   H2O + H+ + NADH + 2-Aminomuconate → Ammonium + NAD+ + 2-Oxoadipate  (cytosol)

44. L-Formylkynurenine hydrolase (LFORKYNHYD), EC 3.7.1.3
   H2O + L-Formylkynurenine → H+ + L-Alanine + Formylanthranilate  (cytosol)
   Genes: PAS_chr3_1194

45. N-Formylanthranilate amidohydrolase (NFORAH), EC 3.5.1.10
   H2O + Formylanthranilate → H+ + Formate + Anthranilate  (cytosol)

46. anthranilate phosphoribosyltransferase (ANPRT), EC 2.4.2.18
   5-Phospho-alpha-D-ribose 1-diphosphate + Anthranilate → Diphosphate + N-(5-Phospho-D-ribosyl)anthranilate  (cytosol)
   Genes: PAS_chr4_0294

47. phosphoribosylanthranilate isomerase (irreversible) (PRAIi), EC 5.3.1.24
   N-(5-Phospho-D-ribosyl)anthranilate → 1-(2-Carboxyphenylamino)-1-deoxy-D-ribulose 5-phosphate  (cytosol)
   Genes: PAS_chr1-3_0029

48. indole-3-glycerol-phosphate synthase (IGPS), EC 4.1.1.48
   H+ + 1-(2-Carboxyphenylamino)-1-deoxy-D-ribulose 5-phosphate → H2O + CO2 + C'-(3-Indolyl)-glycerol 3-phosphate  (cytosol)
   Genes: PAS_chr3_0962

49. tryptophan synthase (indoleglycerol phosphate) (TRPS3r), EC 4.2.1.20
   C'-(3-Indolyl)-glycerol 3-phosphate ⇌ Indole + Glyceraldehyde 3-phosphate  (cytosol)
   Genes: PAS_chr3_0634 or PAS_chr2-1_0679

50. tryptophan synthase (indole) (TRPS2), EC 4.2.1.20
   L-Serine + Indole → H2O + L-Tryptophan  (cytosol)
   Genes: PAS_chr3_0634 or PAS_chr2-1_0679

51. L-tryptophan:oxygen 2-oxidoreductase (decarboxylating) (TRPOX), EC 1.13.12.3
   Oxygen + L-Tryptophan → H2O + CO2 + Indole-3-acetamide  (cytosol)

52. amidase (AMID3), EC 3.5.1.4
   H2O + Indole-3-acetamide → Ammonium + Indole-3-acetate  (cytosol)
   Genes: PAS_chr3_0283

53. L-Tryptophan:oxygen 2,3-oxidoreductase (decyclizing) (TRPO2), EC 1.13.11.11, 1.13.11.52
   Oxygen + L-Tryptophan → L-Formylkynurenine  (cytosol)
   Genes: PAS_chr1-4_0083

54. N-Formyl-L-kynurenine amidohydrolase (FKYNH), EC 3.5.1.9
   H2O + L-Formylkynurenine → H+ + Formate + L-Kynurenine  (cytosol)
   Genes: PAS_chr3_1132

55. kynureninase (KYN), EC 3.7.1.3
   H2O + L-Kynurenine → H+ + L-Alanine + Anthranilate  (cytosol)
   Genes: PAS_chr3_1194

56. kynurenine 3-monooxygenase (KYN3OX), EC 1.14.13.9
   H+ + Oxygen + NADPH + L-Kynurenine → H2O + NADP + 3-Hydroxy-L-kynurenine  (cytosol)
   Genes: PAS_chr4_0830

57. 3-Hydroxy-L-kynurenine hydrolase (HKYNH), EC 3.7.1.3
   H2O + 3-Hydroxy-L-kynurenine → L-Alanine + 3-Hydroxyanthranilate  (cytosol)
   Genes: PAS_chr3_1194

58. 3-hydroxyanthranilate 3,4-dioxygenase (3HAO), EC 1.13.11.6
   Oxygen + 3-Hydroxyanthranilate → H+ + 2-Amino-3-carboxymuconate semialdehyde  (cytosol)
   Genes: PAS_chr2-2_0311

59. picolinic acid decarboxylase (PCLAD), EC 4.1.1.45
   H+ + 2-Amino-3-carboxymuconate semialdehyde → CO2 + 2-Aminomuconate semialdehyde  (cytosol)

60. Transferases (IND3ACS), EC 2.5.1.-
   Acetate + Indole → 2 H+ + Indole-3-acetate  (cytosol) Closed in the default model.

61. tryptophan synthase (indoleglycerol phosphate) (TRPS1), EC 4.2.1.20
   L-Serine + C'-(3-Indolyl)-glycerol 3-phosphate → H2O + L-Tryptophan + Glyceraldehyde 3-phosphate  (cytosol)
   Genes: PAS_chr3_0634 or PAS_chr2-1_0679